Cardiolipin Biosynthesis CL(a-13:0/i-14:0/i-16:0/a-17:0) (SMP0046081, PW046987)

Organism: Homo sapiens
Category: Disease

Reactions and transport
1. NADH + Dihydroxyacetone phosphate + Hydrogen Ion => NAD + Glycerol 3-phosphate; catalyst: Glycerol-3-phosphate dehydrogenase [NAD(+)], cytoplasmic (GPD1)
2. Anteisotridecanoyl-CoA + Glycerol 3-phosphate => Coenzyme A + LPA(a-13:0/0:0); catalyst: Glycerol-3-phosphate acyltransferase 1, mitochondrial (GPAM)
3. LPA(a-13:0/0:0) + Isotetradecanoyl-CoA => Coenzyme A + PA(a-13:0/i-14:0); catalyst: 1-acyl-sn-glycerol-3-phosphate acyltransferase epsilon (AGPAT5)
4. Cytidine triphosphate + PA(a-13:0/i-14:0) => CDP-DG(a-13:0/i-14:0) + Pyrophosphate; catalyst: Phosphatidate cytidylyltransferase 2 (CDS2); EC 2.7.7.41
5. CDP-DG(a-13:0/i-14:0) + Glycerol 3-phosphate => Cytidine monophosphate + PGP(a-13:0/i-14:0); catalyst: CDP-diacylglycerol--glycerol-3-phosphate 3-phosphatidyltransferase, mitochondrial (PGS1); EC 2.7.8.5
6. Water + PGP(a-13:0/i-14:0) => PG(a-13:0/i-14:0) + Phosphate; catalyst: Phosphatidylglycerophosphatase and protein-tyrosine phosphatase 1 (PTPMT1)
7. PG(a-13:0/i-14:0) + CDP-DG(i-16:0/a-17:0) => Cytidine monophosphate + CL(a-13:0/i-14:0/i-16:0/a-17:0); catalyst: Cardiolipin synthase (CRLS1)

Linked pathways
Glycolysis via Dihydroxyacetone phosphate

Proteins
Phosphatidate cytidylyltransferase 2 (CDS2, O95674); Cardiolipin synthase (CRLS1, Q9UJA2); CDP-diacylglycerol--glycerol-3-phosphate 3-phosphatidyltransferase, mitochondrial (PGS1, Q32NB8); Glycerol-3-phosphate acyltransferase 1, mitochondrial (GPAM, Q9HCL2); Glycerol-3-phosphate dehydrogenase [NAD(+)], cytoplasmic (GPD1, P21695); Phosphatidylglycerophosphatase and protein-tyrosine phosphatase 1 (PTPMT1, Q8WUK0); 1-acyl-sn-glycerol-3-phosphate acyltransferase epsilon (AGPAT5, Q9NUQ2)

Metabolites
Anteisotridecanoyl-CoA; CDP-DG(a-13:0/i-14:0); CDP-DG(i-16:0/a-17:0); CL(a-13:0/i-14:0/i-16:0/a-17:0); Coenzyme A; Cytidine monophosphate; Cytidine triphosphate; Dihydroxyacetone phosphate; Glycerol 3-phosphate; Hydrogen Ion; Isotetradecanoyl-CoA; LPA(a-13:0/0:0); NAD; NADH; PA(a-13:0/i-14:0); PG(a-13:0/i-14:0); PGP(a-13:0/i-14:0); Phosphate; Pyrophosphate; Water

Summary
Cardiolipin (CL) is an important component of the inner mitochondrial membrane where it constitutes about 20% of the total lipid composition. It is essential for the optimal function of numerous enzymes that are involved in mitochondrial energy metabolism. (Wikipedia) Cardiolipin biosynthesis occurs mainly in the mitochondria, but there also exists an alternative synthesis route for CDP-diacylglycerol that takes place in the endoplasmic reticulum. This second route may supplement this pathway. All membrane-localized enzymes are coloured dark green in the image. First, dihydroxyacetone phosphate (or glycerone phosphate) from glycolysis is used by the cytosolic enzyme glycerol-3-phosphate dehydrogenase [NAD(+)] to synthesize sn-glycerol 3-phosphate. Second, the mitochondrial outer membrane enzyme glycerol-3-phosphate acyltransferase esterifies an acyl-group to the sn-1 position of sn-glycerol 3-phosphate to form 1-acyl-sn-glycerol 3-phosphate (lysophosphatidic acid or LPA). Third, the enzyme 1-acyl-sn-glycerol-3-phosphate acyltransferase converts LPA into phosphatidic acid (PA or 1,2-diacyl-sn-glycerol 3-phosphate) by esterifying an acyl-group to the sn-2 position of the glycerol backbone. PA is then transferred to the inner mitochondrial membrane to continue cardiolipin synthesis. Fourth, magnesium-dependent phosphatidate cytidylyltransferase catalyzes the conversion of PA into CDP-diacylglycerol. Fifth, CDP-diacylglycerol--glycerol-3-phosphate 3-phosphatidyltransferase synthesizes phosphatidylglycerophosphate (PGP). Sixth, phosphatidylglycerophosphatase and protein-tyrosine phosphatase dephosphorylates PGP to form phosphatidylglycerol (PG). Last, cardiolipin synthase catalyzes the synthesis of cardiolipin by transferring a phosphatidyl group from a second CDP-diacylglycerol to PG. It requires a divalent metal cation cofactor. Newly synthesized cardiolipins undergo remodeling, a process carried out by the enzyme tafazzin. A mutated tafazzin gene disrupts this post-synthetic remodeling and causes Barth syndrome (BTHS), an X-linked human disease (PMID: 16973164). BTHS patients seem to lack acyl specificity and consequently, many potential cardiolipin species can exist (PMID: 16226238).

References
PMID 16678169, PMID 21173190, PMID 22409430, PMID 18238778, PMID 16460752, PMID 24549054, PMID 7772607, PMID 14702039, PMID 17974005